Pathway: Terpenoid backbone biosynthesis - Yersinia pseudotuberculosis PA3606
KEGG pathway ypf00900
Organism: Yersinia pseudotuberculosis PA3606 (Prokaryotes > Bacteria > Enterobacteria > Yersinia)
Derived from the reference map by orthology, which does not show that the pathway is active here.
Class: Metabolism > Metabolism of terpenoids and polyketides

C5 isoprenoid biosynthesis, non-mevalonate pathway (module M00096, partly present)
Step 1: D-Glyceraldehyde 3-phosphate + Pyruvate <=> 1-Deoxy-D-xylulose 5-phosphate. Pyruvate + D-Glyceraldehyde 3-phosphate <=> 1-Deoxy-D-xylulose 5-phosphate + CO2 (R05636, EC 2.2.1.7). Catalysed by 1-deoxy-D-xylulose-5-phosphate synthase: dxs (BZ19_297).
Step 2: 1-Deoxy-D-xylulose 5-phosphate => 2-C-Methyl-D-erythritol 4-phosphate. 2-C-Methyl-D-erythritol 4-phosphate + NADP+ <=> 1-Deoxy-D-xylulose 5-phosphate + NADPH + H+ (R05688, EC 1.1.1.267). Catalysed by 1-deoxy-D-xylulose-5-phosphate reductoisomerase: dxr (BZ19_2377).
Step 3: 2-C-Methyl-D-erythritol 4-phosphate => 4-(Cytidine 5'-diphospho)-2-C-methyl-D-erythritol. 2-C-Methyl-D-erythritol 4-phosphate + CTP <=> 4-(Cytidine 5'-diphospho)-2-C-methyl-D-erythritol + Diphosphate (R05633, EC 2.7.7.60). Catalysed by 2-C-methyl-D-erythritol 4-phosphate cytidylyltransferase: ispD (BZ19_119).
Step 4: 4-(Cytidine 5'-diphospho)-2-C-methyl-D-erythritol => 2-Phospho-4-(cytidine 5'-diphospho)-2-C-methyl-D-erythritol. 4-(Cytidine 5'-diphospho)-2-C-methyl-D-erythritol + ATP <=> 2-Phospho-4-(cytidine 5'-diphospho)-2-C-methyl-D-erythritol + ADP (R05634, EC 2.7.1.148). Catalysed by 4-diphosphocytidyl-2-C-methyl-D-erythritol kinase: ispE (BZ19_1355).
Step 5: 2-Phospho-4-(cytidine 5'-diphospho)-2-C-methyl-D-erythritol => 2-C-Methyl-D-erythritol 2,4-cyclodiphosphate. 2-Phospho-4-(cytidine 5'-diphospho)-2-C-methyl-D-erythritol <=> 2-C-Methyl-D-erythritol 2,4-cyclodiphosphate + CMP (R05637, EC 4.6.1.12). Catalysed by 2-C-methyl-D-erythritol 2,4-cyclodiphosphate synthase: ispF (BZ19_120).
Step 6: 2-C-Methyl-D-erythritol 2,4-cyclodiphosphate => 1-Hydroxy-2-methyl-2-butenyl 4-diphosphate. 2-C-Methyl-D-erythritol 2,4-cyclodiphosphate + 2 Reduced ferredoxin <=> 1-Hydroxy-2-methyl-2-butenyl 4-diphosphate + H2O + 2 Oxidized ferredoxin (R08689, EC 1.17.7.1). Catalysed by (E)-4-hydroxy-3-methylbut-2-enyl-diphosphate synthase: ispG (BZ19_2212). Alternatively: 1-Hydroxy-2-methyl-2-butenyl 4-diphosphate + H2O + Oxidized flavodoxin <=> 2-C-Methyl-D-erythritol 2,4-cyclodiphosphate + Reduced flavodoxin (R10859, EC 1.17.7.3). Catalysed by (E)-4-hydroxy-3-methylbut-2-enyl-diphosphate synthase: ispG.
Step 7: 1-Hydroxy-2-methyl-2-butenyl 4-diphosphate => Isopentenyl diphosphate. 1-Hydroxy-2-methyl-2-butenyl 4-diphosphate + 2 Reduced ferredoxin + 2 H+ <=> Isopentenyl diphosphate + 2 Oxidized ferredoxin + H2O (R05884, EC 1.17.7.4). Catalysed by 4-hydroxy-3-methylbut-2-en-1-yl diphosphate reductase: ispH (BZ19_4124).
Step 8: Isopentenyl diphosphate <=> Dimethylallyl diphosphate. Reaction R01123. No gene is listed for this step.

C10-C20 isoprenoid biosynthesis, bacteria (module M00364, partly present)
Step 1: Dimethylallyl diphosphate + Isopentenyl diphosphate => Geranyl diphosphate. Dimethylallyl diphosphate + Isopentenyl diphosphate <=> Diphosphate + Geranyl diphosphate (R01658, EC 2.5.1.1). Catalysed by farnesyl diphosphate synthase: BZ19_298.
Step 2: Geranyl diphosphate + Isopentenyl diphosphate => trans,trans-Farnesyl diphosphate. Geranyl diphosphate + Isopentenyl diphosphate <=> Diphosphate + trans,trans-Farnesyl diphosphate (R02003, EC 2.5.1.10). Catalysed by farnesyl diphosphate synthase: BZ19_298.
Step 3: trans,trans-Farnesyl diphosphate + Isopentenyl diphosphate => Geranylgeranyl diphosphate. Reaction R02061. No gene is listed for this step.

Further reactions
* Acetoacetyl-CoA + Acetyl-CoA => (S)-3-Hydroxy-3-methylglutaryl-CoA. (S)-3-Hydroxy-3-methylglutaryl-CoA + CoA <=> Acetyl-CoA + H2O + Acetoacetyl-CoA (R01978, EC 2.3.3.10). Catalysed by hydroxymethylglutaryl-CoA synthase: BZ19_911.
* trans-Anhydromevalonate 5-phosphate => Isopentenyl phosphate. trans-Anhydromevalonate 5-phosphate <=> Isopentenyl phosphate + CO2 (R12895, EC 4.1.1.126). Catalysed by flavin prenyltransferase: BZ19_1971.
* 1-Hydroxy-2-methyl-2-butenyl 4-diphosphate => Dimethylallyl diphosphate. Dimethylallyl diphosphate + 2 Oxidized ferredoxin + H2O <=> 1-Hydroxy-2-methyl-2-butenyl 4-diphosphate + 2 Reduced ferredoxin + 2 H+ (R08210, EC 1.17.7.4). Catalysed by 4-hydroxy-3-methylbut-2-en-1-yl diphosphate reductase: ispH.
* trans,trans-Farnesyl diphosphate => di-trans,poly-cis-Undecaprenyl diphosphate. trans,trans-Farnesyl diphosphate + 8 Isopentenyl diphosphate <=> di-trans,poly-cis-Undecaprenyl diphosphate + 8 Diphosphate (R06447, EC 2.5.1.31). Catalysed by undecaprenyl diphosphate synthase: uppS (BZ19_2376).
* trans,trans-Farnesyl diphosphate => all-trans-Octaprenyl diphosphate. trans,trans-Farnesyl diphosphate + 5 Isopentenyl diphosphate <=> all-trans-Octaprenyl diphosphate + 5 Diphosphate (R09248, EC 2.5.1.90). Catalysed by octaprenyl-diphosphate synthase: BZ19_3938.
